Organism: Bos taurus
Category: Metabolic

Summary
A triglyceride (TG, triacylglycerol, TAG, or triacylglyceride) is an ester derived from glycerol and three fatty acids. Triglycerides are the main constituents of body fat in humans and other animals, as well as vegetable fat. They are also present in the blood to enable the bidirectional transference of adipose fat and blood glucose from the liver, and are a major component of human skin oils (Wikipedia). De novo biosynthesis of triglycerides is also known as the phosphatidic acid pathway, and it is mainly associated with the liver and adipose tissue. All membrane-localized enzymes are coloured dark green in the image. First, dihydroxyacetone phosphate (or glycerone phosphate) from glycolysis is used by the cytosolic enzyme glycerol-3-phosphate dehydrogenase [NAD(+)] to synthesize sn-glycerol 3-phosphate. Second, the mitochondrial outer membrane enzyme glycerol-3-phosphate acyltransferase esterifies an acyl-group to the sn-1 position of sn-glycerol 3-phosphate to form 1-acyl-sn-glycerol 3-phosphate (lysophosphatidic acid or LPA). The next three steps are localized to the endoplasmic reticulum membrane. The enzyme 1-acyl-sn-glycerol-3-phosphate acyltransferase converts LPA into phosphatidic acid (1,2-diacyl-sn-glycerol 3-phosphate) by esterifying an acyl-group to the sn-2 position of the glycerol backbone. Next, magnesium-dependent phosphatidate phosphatase catalyzes the conversion of phosphatidic acid into diacylglycerol. Last, the enzyme diacylglycerol O-acyltransferase synthesizes triacylglycerol from diacylglycerol and a fatty acyl-CoA.

Proteins
Glycerol-3-phosphate dehydrogenase [NAD(+)], cytoplasmic (GPD1, Q5EA88); Dihydroxyacetone phosphate acyltransferase (GNPAT, A4IF87); Lipin 1 (LPIN1, E1BPE8); Diacylglycerol O-acyltransferase 1 (DGAT1, Q8MK44); 1-acyl-sn-glycerol-3-phosphate acyltransferase alpha (AGPAT1, Q95JH2)

Metabolites
Arachidonyl-CoA; Coenzyme A; DG(15:0/16:1(9Z)/0:0); Dihydroxyacetone phosphate; Glycerol 3-phosphate; Hydrogen Ion; LPA(15:0/0:0); NAD; NADH; PA(15:0/16:1(9Z)); Palmitoleyl-CoA; Pentadecanoyl-CoA; Phosphate; TG(15:0/16:1(9Z)/20:4(5Z,8Z,11Z,14Z)); Water

Steps
1. NADH + Dihydroxyacetone phosphate + Hydrogen Ion => NAD + Glycerol 3-phosphate; catalysed by Glycerol-3-phosphate dehydrogenase [NAD(+)], cytoplasmic (GPD1)
2. Pentadecanoyl-CoA + Glycerol 3-phosphate => Coenzyme A + LPA(15:0/0:0); catalysed by Dihydroxyacetone phosphate acyltransferase (GNPAT)
3. Transport: LPA(15:0/0:0) [Mitochondrial Outer Membrane] => LPA(15:0/0:0) [Endoplasmic Reticulum Membrane]
4. LPA(15:0/0:0) + Palmitoleyl-CoA => Coenzyme A + PA(15:0/16:1(9Z)); catalysed by 1-acyl-sn-glycerol-3-phosphate acyltransferase alpha (AGPAT1)
5. Water + PA(15:0/16:1(9Z)) => DG(15:0/16:1(9Z)/0:0) + Phosphate; catalysed by Lipin 1 (LPIN1)
6. Arachidonyl-CoA + DG(15:0/16:1(9Z)/0:0) => Coenzyme A + TG(15:0/16:1(9Z)/20:4(5Z,8Z,11Z,14Z)); catalysed by Diacylglycerol O-acyltransferase 1 (DGAT1)

Linked pathways
Glycolysis via Dihydroxyacetone phosphate

Pathway: De Novo Triacylglycerol Biosynthesis TG(15:0/16:1(9Z)/20:4(5Z,8Z,11Z,14Z)) (SMP0073559, PW074575)